MetaCyc:urea cycle in an organism or community that the file does not name
Subsystem of Model Exported from COBRA Toolbox (emilpaulitz/PCM), a genome-scale metabolic model of an organism or community that the file does not name. It holds 5 reactions and 10 genes.

reaction | equation | compartment | EC | gene rule | PMID
R07641: rxn07456 | 2 Adenosine 5-triphosphate + Ammonia + Bicarbonate => 2 Adenosine 5-diphosphate + Orthophosphate + 2 H+, proton + Carbamoyl phosphate | chloroplast | 6.3.5.5 | LOC110915200 or LOC110939866 or lcl_NC_035441.2_prot_XP_021982013.1_1861 or lcl_NC_035447.2_prot_XP_022013286.1_4694 | -
R01086: 2-(Nomega-L-arginino)succinate arginine-lyase (fumarate-forming) | N-(L-Arginino)succinate <=> L-Arginine + 2 H+, proton + Fumarate | chloroplast | 4.3.2.1 | - | -
R00551: L-arginine amidinohydrolase | H2O, water + L-Arginine <=> L-Ornithine + Urea | chloroplast | 3.5.3.1 | lcl_NC_035448.2_prot_XP_022016080.1_3558 | -
R01398: Carbamoyl-phosphate:L-ornithine carbamoyltransferase | L-Ornithine + Carbamoyl phosphate <=> Orthophosphate + L-Citrulline | chloroplast | 2.1.3.3 | lcl_NC_035439.2_prot_XP_022038802.1_647 | -
R01954: L-Citrulline:L-aspartate ligase (AMP-forming) | Adenosine 5-triphosphate + Aspartate + L-Citrulline => Diphosphate, Pyrophosphate + Adenosine 5-monophosphate + N-(L-Arginino)succinate | chloroplast | 6.3.4.5 | LOC110873272 or lcl_NC_035437.2_prot_XP_022039069.1_3171 or lcl_NC_035440.2_prot_XP_021977898.1_3383 or lcl_NC_035440.2_prot_XP_021977899.1_3384 | -